A KEGG organism pathway
Organism: Methylophaga pinxianii (Prokaryotes > Bacteria > other Gammaproteobacteria > Methylophaga) (part 2 of 2)
The steps and any description are KEGG's general ones. This genome's genes are matched to them by orthology.

Further reactions:
Acetaldehyde <=> Acetate. Acetaldehyde + NAD+ + H2O <=> Acetate + NADH + H+ (R00710, EC 1.2.1.3). Catalysed by alcohol / (R,R)-butanediol / aldehyde dehydrogenase: LGT42_000655.
Acetaldehyde <=> Acetate. Acetaldehyde + NADP+ + H2O <=> Acetate + NADPH + H+ (R00711, EC 1.2.1.-). Catalysed by aldehyde dehydrogenase: LGT42_009090.
Pyruvate <=> Phosphoenolpyruvate. ATP + Pyruvate <=> ADP + Phosphoenolpyruvate (R00200, EC 2.7.1.40). Catalysed by pyruvate kinase: pyk (LGT42_000305).
Pyruvate <=> Acetyl-CoA. Pyruvate + CoA + NAD+ <=> Acetyl-CoA + CO2 + NADH + H+ (R00209, EC 1.2.1.104). Catalysed by pyruvate dehydrogenase E1 component: aceE (LGT42_008240); dihydrolipoyl dehydrogenase: lpdA (LGT42_008250); pyruvate dehydrogenase E2 component (dihydrolipoyllysine-residue acetyltransferase): aceF (LGT42_008245).
Succinate semialdehyde <=> Succinate. Succinate semialdehyde + NAD+ + H2O <=> Succinate + NADH + H+ (R00713, EC 1.2.1.16). Catalysed by succinate-semialdehyde dehydrogenase / glutarate-semialdehyde dehydrogenase: LGT42_012470.
Succinate semialdehyde <=> Succinate. Succinate semialdehyde + NADP+ + H2O <=> Succinate + NADPH + H+ (R00714, EC 1.2.1.16, 1.2.1.79). Catalysed by succinate-semialdehyde dehydrogenase / glutarate-semialdehyde dehydrogenase: LGT42_012470.
L-Glutamate <=> L-Glutamine. 2 L-Glutamate + NADP+ <=> L-Glutamine + 2-Oxoglutarate + NADPH + H+ (R00114, EC 1.4.1.13). Catalysed by glutamate synthase (NADPH) large chain: gltB; glutamate synthase (NADPH) small chain: LGT42_001700.
2-Oxoglutarate <=> Succinyl-CoA. 2-Oxoglutarate + CoA + NAD+ <=> Succinyl-CoA + CO2 + NADH + H+ (R08549, EC 1.2.1.105). Catalysed by dihydrolipoyl dehydrogenase: lpdA.
L-Glutamate <=> L-Glutamyl-tRNA(Glu). tRNA(Glu) + L-Glutamate + ATP <=> L-Glutamyl-tRNA(Glu) + Diphosphate + AMP (R05578, EC 6.1.1.17). Catalysed by glutamyl-tRNA synthetase: gltX (LGT42_000010).
L-Glutamyl-tRNA(Glu) <=> (S)-4-Amino-5-oxopentanoate. L-Glutamyl-tRNA(Glu) + NADPH + H+ <=> (S)-4-Amino-5-oxopentanoate + tRNA(Glu) + NADP+ (R04109, EC 1.2.1.70). Catalysed by glutamyl-tRNA reductase: hemA (LGT42_000575).
(S)-4-Amino-5-oxopentanoate <=> 5-Aminolevulinate. 5-Aminolevulinate <=> (S)-4-Amino-5-oxopentanoate (R02272, EC 5.4.3.8). Catalysed by glutamate-1-semialdehyde 2,1-aminomutase: hemL (LGT42_004350).
5-Aminolevulinate <=> Porphobilinogen. 2 5-Aminolevulinate <=> Porphobilinogen + 2 H2O (R00036, EC 4.2.1.24). Catalysed by porphobilinogen synthase: hemB (LGT42_005495).
Porphobilinogen <=> Hydroxymethylbilane. 4 Porphobilinogen + H2O <=> Hydroxymethylbilane + 4 Ammonia (R00084, EC 2.5.1.61). Catalysed by hydroxymethylbilane synthase: hemC (LGT42_002020).
Hydroxymethylbilane <=> Uroporphyrinogen III. Hydroxymethylbilane <=> Uroporphyrinogen III + H2O (R03165, EC 4.2.1.75). Catalysed by uroporphyrinogen-III synthase: LGT42_002025.
Uroporphyrinogen III <=> Precorrin 2. 2 S-Adenosyl-L-methionine + Uroporphyrinogen III <=> 2 S-Adenosyl-L-homocysteine + Precorrin 2 (R03194, EC 2.1.1.107). Catalysed by uroporphyrin-III C-methyltransferase / precorrin-2 dehydrogenase / sirohydrochlorin ferrochelatase: cysG (LGT42_010485); uroporphyrin-III C-methyltransferase: LGT42_002030.
Precorrin 2 <=> Sirohydrochlorin. Precorrin 2 + NAD+ <=> Sirohydrochlorin + NADH + H+ (R03947, EC 1.3.1.76). Catalysed by uroporphyrin-III C-methyltransferase / precorrin-2 dehydrogenase / sirohydrochlorin ferrochelatase: cysG.
D-Fructose 6-phosphate <=> D-Erythrose 4-phosphate. D-Fructose 6-phosphate + Orthophosphate <=> Acetyl phosphate + D-Erythrose 4-phosphate + H2O (R00761, EC 4.1.2.22). Catalysed by xylulose-5-phosphate/fructose-6-phosphate phosphoketolase: LGT42_012940.
D-Ribose 5-phosphate <=> 5-Phospho-alpha-D-ribose 1-diphosphate. ATP + D-Ribose 5-phosphate <=> AMP + 5-Phospho-alpha-D-ribose 1-diphosphate (R01049, EC 2.7.6.1). Catalysed by ribose-phosphate pyrophosphokinase: LGT42_000550, LGT42_015180.
Glutaconyl-1-CoA <=> Crotonoyl-CoA. Glutaconyl-1-CoA <=> Crotonoyl-CoA + CO2 (R03028, EC 1.3.8.6, 7.2.4.5). Catalysed by carboxybiotin decarboxylase: LGT42_010205.
D-Lysine <=> 6-Amino-2-oxohexanoate. D-Lysine + 2-Oxo acid <=> 6-Amino-2-oxohexanoate + D-Amino acid (R02851, EC 2.6.1.21). Catalysed by D-alanine transaminase: dat (LGT42_005790).
L-Serine <=> O-Acetyl-L-serine. L-Serine + Acetyl-CoA <=> O-Acetyl-L-serine + CoA (R00586, EC 2.3.1.30). Catalysed by serine O-acetyltransferase: cysE (LGT42_010635), LGT42_011370.
Hydrogen sulfide + O-Acetyl-L-serine <=> Acetate + L-Cysteine. O-Acetyl-L-serine + Hydrogen sulfide <=> L-Cysteine + Acetate (R00897, EC 2.5.1.47). Catalysed by cysteine synthase: cysK (LGT42_003125).
L-Serine <=> 5,10-Methylenetetrahydromethanopterin. L-Serine + 5,6,7,8-Tetrahydromethanopterin <=> 5,10-Methylenetetrahydromethanopterin + Glycine + H2O (R09099, EC 2.1.2.1). Catalysed by glycine hydroxymethyltransferase: LGT42_007015.
5,10-Methylenetetrahydromethanopterin <=> 5,10-Methenyltetrahydromethanopterin. 5,10-Methylenetetrahydromethanopterin + NADP+ <=> 5,10-Methenyltetrahydromethanopterin + NADPH (R08059, EC 1.5.1.-). Catalysed by methylenetetrahydrofolate/methylenetetrahydromethanopterin dehydrogenase (NADP+): LGT42_000030; methylene-tetrahydromethanopterin dehydrogenase: LGT42_000040.
2-Phospho-D-glycerate <=> 3-Phospho-D-glycerate (R01518, EC 5.4.2.12). Catalysed by 2,3-bisphosphoglycerate-independent phosphoglycerate mutase: gpmI (LGT42_001270).
alpha-D-Glucose 6-phosphate <=> beta-D-Fructose 6-phosphate (R02740, EC 5.3.1.9). Catalysed by glucose-6-phosphate isomerase: pgi.
4-Hydroxybenzoate <=> Phenol. 4-Hydroxybenzoate <=> Phenol + CO2 (R01238, EC 4.1.1.61). Catalysed by flavin prenyltransferase: LGT42_013850.
Formate <=> CO2. Formate + NAD+ <=> H+ + CO2 + NADH (R00519, EC 1.17.1.9). Catalysed by formate dehydrogenase major subunit: fdhF (LGT42_004075); formate dehydrogenase iron-sulfur subunit: LGT42_004080; formate dehydrogenase subunit gamma: LGT42_004085.
Formylmethanofuran <=> Formate. Formylmethanofuran + H2O <=> Formate + Methanofuran (R08060, EC 1.2.7.12). Catalysed by formylmethanofuran dehydrogenase subunit A: LGT42_001490; formylmethanofuran dehydrogenase subunit B: LGT42_001485; formylmethanofuran dehydrogenase subunit C: LGT42_001500.
Formaldehyde <=> 5,10-Methylenetetrahydromethanopterin. 5,6,7,8-Tetrahydromethanopterin + Formaldehyde <=> 5,10-Methylenetetrahydromethanopterin + H2O (R08058, EC 4.2.1.147). Catalysed by 5,6,7,8-tetrahydromethanopterin hydro-lyase: fae (LGT42_002840), fae (LGT42_008835), fae (LGT42_009450).
Methylamine <=> N-Methyl-L-glutamate. Methylamine + L-Glutamate <=> Ammonia + N-Methyl-L-glutamate (R01586, EC 2.1.1.21). Catalysed by methylamine---glutamate N-methyltransferase subunit A: LGT42_011265; methylamine---glutamate N-methyltransferase subunit B: LGT42_011260; methylamine---glutamate N-methyltransferase subunit C: LGT42_011255.
L-Aspartate 4-semialdehyde <=> (2S,4S)-4-Hydroxy-2,3,4,5-tetrahydrodipicolinate. L-Aspartate 4-semialdehyde + Pyruvate <=> (2S,4S)-4-Hydroxy-2,3,4,5-tetrahydrodipicolinate + H2O (R10147, EC 4.3.3.7). Catalysed by 4-hydroxy-tetrahydrodipicolinate synthase: dapA (LGT42_007660).
Urea <=> HCO3- + Ammonia. Urea + 2 H2O <=> HCO3- + 2 Ammonia (R13420, EC 3.5.1.5). Catalysed by urease subunit alpha: ureC (LGT42_000740); urease subunit beta: LGT42_000745; urease subunit gamma: ureA (LGT42_000750).
Ammonia <=> L-Glutamine. ATP + L-Glutamate + Ammonia <=> ADP + Orthophosphate + L-Glutamine (R00253, EC 6.3.1.2). Catalysed by glutamine synthetase: LGT42_000660, glnT (LGT42_011270), glnA (LGT42_012000).
O-Succinyl-L-homoserine + Hydrogen sulfide <=> L-Homocysteine + Succinate (R01288, EC 2.5.1.-). Catalysed by O-succinylhomoserine sulfhydrylase: LGT42_007255.
Hydrogen sulfide <=> Polysulfide. n Hydrogen sulfide + n Quinone <=> Polysulfide + n Hydroquinone (R10152, EC 1.8.5.4). Catalysed by sulfide:quinone oxidoreductase: LGT42_006005.
D-Glucose 1-phosphate <=> UDP-glucose. UTP + D-Glucose 1-phosphate <=> Diphosphate + UDP-glucose (R00289, EC 2.7.7.9). Catalysed by UTP--glucose-1-phosphate uridylyltransferase: galU (LGT42_011490), galU (LGT42_011520).
UDP-glucose <=> UDP-glucuronate. UDP-glucose + H2O + 2 NAD+ <=> UDP-glucuronate + 2 NADH + 2 H+ (R00286, EC 1.1.1.22). Catalysed by UDPglucose 6-dehydrogenase: LGT42_012895.
O-Phospho-L-serine <=> L-Serine. O-Phospho-L-serine + H2O <=> L-Serine + Orthophosphate (R00582, EC 3.1.3.3). Catalysed by phosphoserine phosphatase: serB (LGT42_007180).
Ethanol <=> Acetaldehyde. Ethanol + NADP+ <=> Acetaldehyde + NADPH + H+ (R00746, EC 1.1.1.2). Catalysed by alcohol/geraniol dehydrogenase (NADP+): LGT42_010985; alcohol dehydrogenase (NADP+): LGT42_008760.
Ethanol <=> Acetaldehyde. Ethanol + NAD+ <=> Acetaldehyde + NADH + H+ (R00754, EC 1.1.1.1). Catalysed by alcohol / (R,R)-butanediol / aldehyde dehydrogenase: LGT42_000655.
D-Fructose 1-phosphate <=> Glycerone phosphate. D-Fructose 1-phosphate <=> Glycerone phosphate + D-Glyceraldehyde (R02568, EC 4.1.2.13). Catalysed by fructose-bisphosphate aldolase, class II: fba.
beta-D-Glucose <=> beta-D-Glucose 6-phosphate. ATP + beta-D-Glucose <=> ADP + beta-D-Glucose 6-phosphate (R01600, EC 2.7.1.2). Catalysed by glucokinase: glk (LGT42_005200).
alpha-D-Glucose <=> alpha-D-Glucose 6-phosphate. ATP + alpha-D-Glucose <=> ADP + alpha-D-Glucose 6-phosphate (R01786, EC 2.7.1.2). Catalysed by glucokinase: glk.
D-Glucose 1-phosphate <=> alpha-D-Glucose 6-phosphate (R00959, EC 5.4.2.2). Catalysed by phosphoglucomutase: LGT42_008475; phosphomannomutase / phosphoglucomutase: LGT42_014145.
Benzoyl phosphate <=> Benzoate. Benzoyl phosphate + H2O <=> Benzoate + Orthophosphate (R01421, EC 3.6.1.7). Catalysed by acylphosphatase: LGT42_003945.
L-Homoserine <=> O-Phospho-L-homoserine. ATP + L-Homoserine <=> ADP + O-Phospho-L-homoserine (R01771, EC 2.7.1.39). Catalysed by homoserine kinase type II: LGT42_014370.
O-Phospho-L-homoserine <=> L-Threonine. O-Phospho-L-homoserine + H2O <=> L-Threonine + Orthophosphate (R01466, EC 4.2.3.1). Catalysed by threonine synthase: thrC (LGT42_004790).
L-Homoserine <=> L-Aspartate 4-semialdehyde. L-Homoserine + NAD+ <=> L-Aspartate 4-semialdehyde + NADH + H+ (R01773, EC 1.1.1.3). Catalysed by homoserine dehydrogenase: LGT42_004785.
L-Homoserine <=> L-Aspartate 4-semialdehyde. L-Homoserine + NADP+ <=> L-Aspartate 4-semialdehyde + NADPH + H+ (R01775, EC 1.1.1.3). Catalysed by homoserine dehydrogenase: LGT42_004785.
L-Homoserine <=> O-Succinyl-L-homoserine. Succinyl-CoA + L-Homoserine <=> CoA + O-Succinyl-L-homoserine (R01777, EC 2.3.1.46). Catalysed by homoserine O-acetyltransferase/O-succinyltransferase: LGT42_003540.
Trimethylamine N-oxide <=> Dimethylamine. Trimethylamine N-oxide <=> Dimethylamine + Formaldehyde (R02512, EC 4.1.2.32). Catalysed by trimethylamine-oxide aldolase: LGT42_007860.
N-Succinyl-LL-2,6-diaminoheptanedioate <=> LL-2,6-Diaminoheptanedioate. N-Succinyl-LL-2,6-diaminoheptanedioate + H2O <=> Succinate + LL-2,6-Diaminoheptanedioate (R02734, EC 3.5.1.18). Catalysed by succinyl-diaminopimelate desuccinylase: dapE (LGT42_012610).
LL-2,6-Diaminoheptanedioate <=> meso-2,6-Diaminoheptanedioate (R02735, EC 5.1.1.7). Catalysed by diaminopimelate epimerase: dapF (LGT42_014400).
meso-2,6-Diaminoheptanedioate <=> L-Lysine. meso-2,6-Diaminoheptanedioate <=> L-Lysine + CO2 (R00451, EC 4.1.1.20). Catalysed by diaminopimelate decarboxylase: lysA (LGT42_014405).
L-Fuculose 1-phosphate <=> (S)-Lactaldehyde + Glycerone phosphate. L-Fuculose 1-phosphate <=> Glycerone phosphate + (S)-Lactaldehyde (R02262, EC 4.1.2.17). Catalysed by L-fuculose-phosphate aldolase: LGT42_004395.
Geraniol <=> Geranial. Geraniol + NADP+ <=> Geranial + NADPH + H+ (R03581, EC 1.1.1.183). Catalysed by alcohol/geraniol dehydrogenase (NADP+): LGT42_010985.
O-Phospho-L-serine <=> 3-Phosphonooxypyruvate. O-Phospho-L-serine + 2-Oxoglutarate <=> 3-Phosphonooxypyruvate + L-Glutamate (R04173, EC 2.6.1.52). Catalysed by phosphoserine aminotransferase: serC (LGT42_008180).
2,3,4,5-Tetrahydrodipicolinate <=> (2S,4S)-4-Hydroxy-2,3,4,5-tetrahydrodipicolinate. 2,3,4,5-Tetrahydrodipicolinate + NAD+ + H2O <=> (2S,4S)-4-Hydroxy-2,3,4,5-tetrahydrodipicolinate + NADH + H+ (R04198, EC 1.17.1.8). Catalysed by 4-hydroxy-tetrahydrodipicolinate reductase: dapB (LGT42_000340).
2,3,4,5-Tetrahydrodipicolinate <=> (2S,4S)-4-Hydroxy-2,3,4,5-tetrahydrodipicolinate. 2,3,4,5-Tetrahydrodipicolinate + NADP+ + H2O <=> (2S,4S)-4-Hydroxy-2,3,4,5-tetrahydrodipicolinate + NADPH + H+ (R04199, EC 1.17.1.8). Catalysed by 4-hydroxy-tetrahydrodipicolinate reductase: dapB.
Protoanemonin <=> cis-Acetylacrylate. Protoanemonin + H2O <=> cis-Acetylacrylate (R05510, EC 3.1.1.45). Catalysed by carboxymethylenebutenolidase: LGT42_009340.
2,3,4,5-Tetrahydrodipicolinate <=> N-Succinyl-2-L-amino-6-oxoheptanedioate. Succinyl-CoA + 2,3,4,5-Tetrahydrodipicolinate + H2O <=> CoA + N-Succinyl-2-L-amino-6-oxoheptanedioate (R04365, EC 2.3.1.117). Catalysed by 2,3,4,5-tetrahydropyridine-2,6-dicarboxylate N-succinyltransferase: dapD (LGT42_012600).
N-Succinyl-LL-2,6-diaminoheptanedioate <=> N-Succinyl-2-L-amino-6-oxoheptanedioate. N-Succinyl-LL-2,6-diaminoheptanedioate + 2-Oxoglutarate <=> N-Succinyl-2-L-amino-6-oxoheptanedioate + L-Glutamate (R04475, EC 2.6.1.17). Catalysed by acetylornithine/N-succinyldiaminopimelate aminotransferase: LGT42_008445; N-succinyldiaminopimelate aminotransferase: dapC (LGT42_012595).
cis-4-Carboxymethylenebut-2-en-4-olide <=> 2-Maleylacetate. cis-4-Carboxymethylenebut-2-en-4-olide + H2O <=> 2-Maleylacetate (R03893, EC 3.1.1.45). Catalysed by carboxymethylenebutenolidase: LGT42_009340.
2-Chloroethanol <=> Chloroacetaldehyde. 2-Chloroethanol + 2 Ferricytochrome cL <=> Chloroacetaldehyde + 2 Ferrocytochrome cL + 2 H+ (R09128, EC 1.1.2.7). Catalysed by methanol dehydrogenase (cytochrome c) subunit 1: LGT42_000430; methanol dehydrogenase (cytochrome c) subunit 2: LGT42_000445.
cis-2-Chloro-4-carboxymethylenebut-2-en-1,4-olide <=> 2-Chloromaleylacetate. cis-2-Chloro-4-carboxymethylenebut-2-en-1,4-olide + H2O <=> 2-Chloromaleylacetate (R05511, EC 3.1.1.45). Catalysed by carboxymethylenebutenolidase: LGT42_009340.
trans-4-Carboxymethylenebut-2-en-4-olide <=> 2-Maleylacetate. trans-4-Carboxymethylenebut-2-en-4-olide + H2O <=> 2-Maleylacetate (R06838, EC 3.1.1.45). Catalysed by carboxymethylenebutenolidase: LGT42_009340.
Urea-1-carboxylate <=> CO2. Urea-1-carboxylate + H2O <=> 2 CO2 + 2 Ammonia (R00005, EC 3.5.1.54). Catalysed by allophanate hydrolase: atzF (LGT42_000145).
Trimethylamine N-oxide <=> Trimethylamine. Trimethylamine + NADPH + H+ + Oxygen <=> Trimethylamine N-oxide + NADP+ + H2O (R05623, EC 1.14.13.148). Catalysed by trimethylamine monooxygenase: LGT42_007885.
2,5-Dichloro-carboxymethylenebut-2-en-4-olide <=> 2,5-Dichloro-4-oxohex-2-enedioate. 2,5-Dichloro-carboxymethylenebut-2-en-4-olide + H2O <=> 2,5-Dichloro-4-oxohex-2-enedioate (R06835, EC 3.1.1.45). Catalysed by carboxymethylenebutenolidase: LGT42_009340.
Trinitrotoluene <=> 4-Hydroxylamino-2,6-dinitrotoluene. Trinitrotoluene + 2 NADPH + 2 H+ <=> 4-Hydroxylamino-2,6-dinitrotoluene + 2 NADP+ + H2O (R08014, EC 1.-.-.-). Catalysed by N-ethylmaleimide reductase: LGT42_009170, LGT42_010255.
Trinitrotoluene <=> 4-Hydroxylamino-2,6-dinitrotoluene. Trinitrotoluene + 2 NADH + 2 H+ <=> 4-Hydroxylamino-2,6-dinitrotoluene + 2 NAD+ + H2O (R08017, EC 1.-.-.-). Catalysed by N-ethylmaleimide reductase: LGT42_009170, LGT42_010255.
Trinitrotoluene <=> 2-Hydroxylamino-4,6-dinitrotoluene. Trinitrotoluene + 2 NADH + 2 H+ <=> 2-Hydroxylamino-4,6-dinitrotoluene + 2 NAD+ + H2O (R08042, EC 1.-.-.-). Catalysed by N-ethylmaleimide reductase: LGT42_009170, LGT42_010255.
Nerol <=> cis-Citral. Nerol + NADP+ <=> cis-Citral + NADPH + H+ (R08083, EC 1.1.1.183). Catalysed by alcohol/geraniol dehydrogenase (NADP+): LGT42_010985.
5-Fluoromuconolactone <=> 2-Maleylacetate. 5-Fluoromuconolactone + H2O <=> 2-Maleylacetate + Hydrofluoric acid (R08120, EC 3.1.1.45). Catalysed by carboxymethylenebutenolidase: LGT42_009340.
4-Fluoromuconolactone <=> 2-Maleylacetate. 4-Fluoromuconolactone + H2O <=> 2-Maleylacetate + Hydrofluoric acid (R08121, EC 3.1.1.45). Catalysed by carboxymethylenebutenolidase: LGT42_009340.
L-Fucose <=> L-Fucono-1,5-lactone. L-Fucose + NAD+ <=> L-Fucono-1,5-lactone + NADH + H+ (R08926, EC 1.1.1.122). Catalysed by D-threo-aldose 1-dehydrogenase: LGT42_004585.
Ethanol <=> Acetaldehyde. Ethanol + 2 Ferricytochrome cL <=> Acetaldehyde + 2 Ferrocytochrome cL + 2 H+ (R09127, EC 1.1.2.7). Catalysed by methanol dehydrogenase (cytochrome c) subunit 1: LGT42_000430; methanol dehydrogenase (cytochrome c) subunit 2: LGT42_000445.
2,3,5-Trichlorodienelactone <=> 2,3,5-Trichloromaleylacetate. 2,3,5-Trichlorodienelactone + H2O <=> 2,3,5-Trichloromaleylacetate (R09136, EC 3.1.1.45). Catalysed by carboxymethylenebutenolidase: LGT42_009340.
3-Chloro-2-methyldienelactone <=> 3-Chloro-2-methylmaleylacetate. 3-Chloro-2-methyldienelactone + H2O <=> 3-Chloro-2-methylmaleylacetate (R09220, EC 3.1.1.45). Catalysed by carboxymethylenebutenolidase: LGT42_009340.
2-Chloro-5-methyl-cis-dienelactone <=> 2-Chloro-5-methylmaleylacetate. 2-Chloro-5-methyl-cis-dienelactone + H2O <=> 2-Chloro-5-methylmaleylacetate (R09222, EC 3.1.1.45). Catalysed by carboxymethylenebutenolidase: LGT42_009340.
4-Nitrobenzoate <=> 4-Hydroxylaminobenzoate. 4-Nitrobenzoate + 2 NADPH + 2 H+ <=> 4-Hydroxylaminobenzoate + 2 NADP+ + H2O (R13557, EC 1.7.1.-). Catalysed by 4-nitrobenzoate reductase: LGT42_003885.
Guanidine <=> Carboxyguanidine. ATP + Guanidine + HCO3- <=> ADP + Orthophosphate + Carboxyguanidine (R13626, EC 6.3.4.26). Catalysed by urea/guanidine carboxylase: uca (LGT42_000140).
Carboxyguanidine <=> Urea-1-carboxylate. Carboxyguanidine + H2O <=> Urea-1-carboxylate + Ammonia (R13628, EC 3.5.1.140). Catalysed by carboxyguanidine deiminase: LGT42_000130; carboxyguanidine deiminase: LGT42_000135.

Other genes on the map:
moxJ (LGT42_000435): methanol oxidation system protein MoxJ [K16254]
moxG (LGT42_000440): cytochrome c(L), periplasmic [K16255]
LGT42_010580: hypothetical protein [K16256]
LGT42_000465: VWA domain-containing protein [K16257]
LGT42_010575: VWA domain-containing protein [K16257]
LGT42_000470: MxaK protein [K16258]
LGT42_010570: MxaK protein [K16258]
LGT42_000475: VWA domain-containing protein [K16259]
LGT42_010565: VWA domain-containing protein [K16259]
LGT42_000410: SRPBCC family protein [K16260]

Name of this pathway: Microbial metabolism in diverse environments - Methylophaga pinxianii
KEGG pathway mpin01120

Modules complete in this genome:
Ectoine biosynthesis, aspartate => ectoine (M00033)
Pentose phosphate pathway (Pentose phosphate cycle) (M00004)
Pentose phosphate pathway, oxidative phase, glucose-6P => ribulose-5P (M00006)
Pentose phosphate pathway, non-oxidative phase, fructose-6P => ribose-5P (M00007)
Entner-Doudoroff pathway, glucose-6P => glyceraldehyde-3P + pyruvate (M00008)
Assimilatory sulfate reduction, sulfate => H2S (M00176)
Assimilatory nitrate reduction, nitrate => ammonia (M00531)
Pentose phosphate pathway, archaea, fructose-6P => ribose-5P (M00580)
CAM (Crassulacean acid metabolism), dark (M00168)
Sulfide oxidation, sulfide => sulfur (M00985)
